# Folate transport and metabolism - Bacillus amyloliquefaciens CC178
KEGG pathway bamc04981
Organism: Bacillus amyloliquefaciens CC178 (Prokaryotes > Bacteria > Bacilli > Bacillus)
Derived from the reference map by orthology, which does not show that the pathway is active here.
Only part of this genome's gene assignments is listed here.
Class: Organismal Systems > Digestive system

[Genes]
- U471_20570: dihydrofolate reductase [K00287; EC 1.5.1.3]
- U471_02340: homocysteine S-methyltransferase [K00547; EC 2.1.1.10]
- U471_20580: thymidylate synthase [K00560; EC 2.1.1.45]
- U471_35500: glycine hydroxymethyltransferase [K00600; EC 2.1.2.1]
- U471_24030: 5-formyltetrahydrofolate cyclo-ligase [K01934; EC 6.3.3.2]
